Phosphonate and phosphinate metabolism - Flavobacterium psychrophilum FPG3
KEGG pathway fpo00440
Organism: Flavobacterium psychrophilum FPG3 (Prokaryotes > Bacteria > Bacteroidota > Flavobacterium)
Derived from the reference map by orthology, which does not show that the pathway is active here.
Only part of this genome's gene assignments is listed here.
Class: Metabolism > Metabolism of other amino acids

## Reactions
alpha-D-Ribose 1,2-cyclic phosphate 5-phosphate => D-Ribose 1,5-bisphosphate. alpha-D-Ribose 1,2-cyclic phosphate 5-phosphate + H2O <=> D-Ribose 1,5-bisphosphate (R10205, EC 3.1.4.55). Catalysed by phosphoribosyl 1,2-cyclic phosphate phosphodiesterase: FPG3_04045.
